One subsystem of AGORA2 Cutibacterium acnes HL007PA1, a genome-scale metabolic model of Cutibacterium acnes HL007PA1, version 2.01: 13 reactions and 15 genes.

reaction | equation | compartment | EC | gene rule | PMID
5aizc decarboxylase | 5-amino-1-(5-phospho-D-ribosyl)imidazole-4-carboxylate + H+ => 5-amino-1-(5-phospho-D-ribosyl)imidazole + CO2 | cytosol | 4.1.1.21 | (HMPREF9616_RS00065 and HMPREF9616_RS00060) or HMPREF9616_RS00060 or HMPREF9616_RS00065 | -
5-Hydroxyisourate amidohydrolase | 5-Hydroxyisourate + H2O <=> 5-Hydroxy-2-oxo-4-ureido-2,5-dihydro-1H-imidazole-5-carboxylate + H+ | cytosol | - | WP_002520469.1 or HMPREF9616_RS02905 | -
Adenosine Deaminase | Adenosine + H2O + H+ => Inosine + Ammonium | cytosol | 3.5.4.4 | HMPREF9616_RS05010 or WP_002519568.1 | -
Purine-Nucleoside Phosphorylase (Inosine) | Inosine + phosphate <=> Hypoxanthine + alpha-D-Ribose 1-phosphate | cytosol | 2.4.2.1, 2.4.2.15 | HMPREF9616_RS01460 or WP_002519602.1 | -
Purine-Nucleoside Phosphorylase (Deoxyinosine) | Deoxyinosine + phosphate <=> 2-Deoxy-D-ribose 1-phosphate + Hypoxanthine | cytosol | 2.4.2.1, 2.4.2.4 | HMPREF9616_RS01460 or WP_002519602.1 | -
Purine-Nucleoside Phosphorylase (Deoxyadenosine) | 2-deoxyadenosine + phosphate <=> 2-Deoxy-D-ribose 1-phosphate + Adenine | cytosol | 2.4.2.1 | HMPREF9616_RS01460 or WP_002519602.1 | -
Purine-Nucleoside Phosphorylase (Deoxyguanosine) | Deoxyguanosine + phosphate <=> 2-Deoxy-D-ribose 1-phosphate + Guanine | cytosol | 2.4.2.1, 2.4.2.4 | HMPREF9616_RS01460 or WP_002519602.1 | -
Guanine Deaminase | Guanine + H2O + H+ => Ammonium + Xanthine | cytosol | 3.5.4.3 | HMPREF9616_RS05010 or WP_002519568.1 | -
Xanthine phosphoribosyltransferase, reversible | Diphosphate + Xanthosine 5-phosphate <=> 5-Phospho-alpha-D-ribose 1-diphosphate + Xanthine | cytosol | 2.4.2.22, 2.4.2.8 | HMPREF9616_RS09400 or HMPREF9616_RS04650 | -
Purine-Nucleoside Phosphorylase (Guanosine) | Guanosine + phosphate <=> Guanine + alpha-D-Ribose 1-phosphate | cytosol | 2.4.2.1, 2.4.2.15 | HMPREF9616_RS01460 or WP_002519602.1 | -
Purine nucleoside:orthophosphate ribosyltransferase | Nebularine + phosphate <=> Purine + alpha-D-Ribose 1-phosphate | cytosol | - | WP_002519602.1 | -
adenosine hydrolase | Adenosine + H2O => Adenine + D-ribose | cytosol | 3.2.2.8 | HMPREF9616_RS07675 or WP_002519490.1 | -
5-Nucleotidase (IMP) | H2O + IMP => Inosine + phosphate | cytosol | 3.1.3.5, 3.1.3.99 | HMPREF9616_RS07580 or HMPREF9616_RS07575 or HMPREF9616_RS07585 | -

Subsystem: Purine catabolism